One subsystem of Gut microbiome atlas model msp_0131, a genome-scale metabolic model of Phascolarctobacterium faecium (metagenomic species pangenome msp_0131): 11 reactions.
The model file names no subsystems; reactions are grouped by the subsystem or pathway that their identifiers have in BiGG, VMH, KEGG or MetaCyc, so a group may be only a fragment of its pathway.

1. (R)-2-Methyl-3-oxopropanoyl-CoA CoA-carbonylmutase, EC 5.4.99.2
   L-methylmalonyl-CoA <=> Succinyl-CoA  (cytosol)

2. L-Leucine:2-oxoglutarate aminotransferase, EC 2.6.1.42, 2.6.1.6, 2.6.1.67
   2-Oxoglutarate + L-Leucine <=> L-Glutamate + 4MOP  (cytosol)

3. L-Valine:2-oxoglutarate aminotransferase, EC 2.6.1.42, 2.6.1.6
   2-Oxoglutarate + L-Valine <=> L-Glutamate + 3-Methyl-2-oxobutanoate  (cytosol)

4. L-Isoleucine:2-oxoglutarate aminotransferase, EC 2.6.1.42
   2-Oxoglutarate + L-Isoleucine <=> L-Glutamate + 3MOP  (cytosol)

5. Propanoyl-CoA:carbon-dioxide ligase (ADP-forming), EC 6.4.1.3
   ATP + Propionyl-CoA + H2CO3 => ADP + Phosphate + H+ + D-methylmalonyl-CoA  (cytosol)

6. (R)-2-Methyl-3-oxopropanoyl-CoA 2-epimerase, EC 5.1.99.1
   L-methylmalonyl-CoA <=> D-methylmalonyl-CoA  (cytosol)

7. (S)-Methylmalonate semialdehyde:NAD+ oxidoreductase, EC 1.2.1.3
   H2O + NAD + 3-Oxo-2-methylpropanoate => NADH + 2 H+ + Methylmalonate  (cytosol)

8. 3-Hydroxyisopentyl-CoA hydro-lyase, EC 4.2.1.17
   3-Hydroxyisovaleryl-CoA => H2O + Dimethylacryloyl-CoA  (cytosol)

9. 3-Methylbutanoyl-CoA:(acceptor) 2,3-oxidoreductase, EC 1.3.99.3, 1.3.99.10
   FADH2 + Dimethylacryloyl-CoA => FAD + Isovaleryl-CoA  (cytosol)

10. (2S,3S)-3-Hydroxy-2-methylbutanoyl-CoA hydro-liase, EC 4.2.1.17
   2-methyl-3-hydroxy-butyryl-CoA <=> H2O + Tiglyl-CoA  (cytosol)

11. (S)-3-Hydroxyisobutyryl-CoA hydro-lyase, EC 4.2.1.17
   H2O + Methacrylyl-CoA <=> (S)-3-Hydroxyisobutyryl-CoA  (cytosol)

Subsystem: Valine, leucine and isoleucine degradation